One subsystem of acAMD-5_SEED_model (celawson87/reverseEcology), a genome-scale metabolic model of an organism or community that the file does not name: 8 reactions and 5 genes.
The model file names no subsystems; reactions are grouped by the subsystem or pathway that their identifiers have in BiGG, VMH, KEGG or MetaCyc, so a group may be only a fragment of its pathway.

1. 5-amino-6-(5-phosphoribitylamino)uracil:NADP+ 1'-oxidoreductase, EC 1.1.1.193
   5-Amino-6--5-phosphoribitylaminouracil + NADP <=> H+ + 5-Amino-6--5-phosphoribosylaminouracil + NADPH  (cytosol_0)
   Genes: kb|g.261693.CDS.286

2. GTP 7,8-8,9-dihydrolase (pyrophosphate-forming), EC 3.5.4.25
   3 H2O + GTP => 2,5-Diamino-6-(5'-phosphoribosylamino)-4-pyrimidineone + H+ + PPi + Formate  (cytosol_0)
   Genes: kb|g.261693.CDS.288

3. 2,5-Diamino-6-hydroxy-4-(5-phosphoribosylamino)-pyrimidine, EC 3.5.4.26
   2,5-Diamino-6-(5'-phosphoribosylamino)-4-pyrimidineone + H+ + H2O => 5-Amino-6--5-phosphoribosylaminouracil + NH3  (cytosol_0)
   Genes: kb|g.261693.CDS.286 and kb|g.261693.CDS.286

4. 3,4-Dihydroxy-2-butanone 4-phosphate synthase, EC 4.1.99.12
   D-Ribulose5-phosphate => H+ + 3-4-dihydroxy-2-butanone4-phosphate + Formate  (cytosol_0)
   Genes: kb|g.261693.CDS.288 and kb|g.261693.CDS.288

5. 6,7-Dimethyl-8-(1-D-ribityl)lumazine:6,7-dimethyl-8-(1-D-ribityl), EC 2.5.1.9
   4--1-D-Ribitylamino-5-aminouracil + 3-4-dihydroxy-2-butanone4-phosphate <=> 6-7-Dimethyl-8--1-D-ribityllumazine + H+ + 2 H2O + Phosphate  (cytosol_0)
   Genes: kb|g.261693.CDS.289

6. 6,7-Dimethyl-8-(1-D-ribityl)lumazine:6,7-dimethyl-8-(1-D-ribityl), EC 2.5.1.9
   2 6-7-Dimethyl-8--1-D-ribityllumazine => 4--1-D-Ribitylamino-5-aminouracil + Riboflavin  (cytosol_0)
   Genes: kb|g.261693.CDS.287

7. ATP:riboflavin 5'-phosphotransferase, EC 2.7.1.26
   ATP + Riboflavin <=> FMN + ADP  (cytosol_0)
   Genes: kb|g.261693.CDS.934 and kb|g.261693.CDS.934

8. ATP:FMN adenylyltransferase, EC 2.7.7.2
   ATP + FMN => FAD + PPi  (cytosol_0)
   Genes: kb|g.261693.CDS.934 and kb|g.261693.CDS.934

Genes: kb|g.261693.CDS.287, kb|g.261693.CDS.286, kb|g.261693.CDS.934, kb|g.261693.CDS.288, kb|g.261693.CDS.289

Subsystem: Riboflavin metabolism